A KEGG organism pathway
Organism: Pseudonocardia sp. DSM 110487 (Prokaryotes > Bacteria > Actinomycetota > Pseudonocardia)
Projected from a reference pathway through KEGG orthologs, so not all of it need apply to this organism.
Only part of this genome's gene assignments is listed here.

## Reactions
Dimethylallyl diphosphate + Isopentenyl diphosphate <=> Diphosphate + Geranyl diphosphate (R01658, EC 2.5.1.1). Catalysed by geranylgeranyl diphosphate synthase, type I: K1T35_30385.
Geranyl diphosphate + Isopentenyl diphosphate <=> Diphosphate + trans,trans-Farnesyl diphosphate (R02003, EC 2.5.1.10). Catalysed by geranylgeranyl diphosphate synthase, type I: K1T35_30385.
trans,trans-Farnesyl diphosphate + Isopentenyl diphosphate <=> Diphosphate + Geranylgeranyl diphosphate (R02061, EC 2.5.1.29). Catalysed by geranylgeranyl diphosphate synthase, type I: K1T35_30385.

This pathway is Biosynthesis of various other secondary metabolites - Pseudonocardia sp. DSM 110487.
KEGG pathway psds00997
Class: Metabolism > Biosynthesis of other secondary metabolites
